NAD and NADP cofactor biosynthesis global in Streptococcus pneumoniae R6
Subsystem of Streptococcus pneumoniae R6 SEED model (ModelSEED/ProjectNotebooks), a genome-scale metabolic model of Streptococcus pneumoniae R6. It holds 7 reactions and 7 genes.

1. ADPribose ribophosphohydrolase, EC 3.6.1.13
   H2O + ADPribose → AMP + ribose-5-phosphate  (cytosol)
   Genes: peg.892

2. ATP:NAD+ 2'-phosphotransferase, EC 2.7.1.23
   ATP + NAD ⇌ NADP + ADP  (cytosol)
   Genes: peg.1005

3. Nicotinamide amidohydrolase, EC 3.5.1.19
   H2O + Nicotinamide → NH3 + Niacin  (cytosol)
   Genes: peg.1437

4. Nicotinate D-ribonucleotide:pyrophosphate phosphoribosyltransferase, EC 2.4.2.11
   PPi + Nicotinate ribonucleotide ⇌ H+ + PRPP + Niacin  (cytosol)
   Genes: peg.1276

5. Nicotinate-nucleotide:pyrophosphate phosphoribosyltransferase, EC 2.4.2.19
   2 H+ + PRPP + Quinolinate → CO2 + PPi + Nicotinate ribonucleotide  (cytosol)
   Genes: peg.2093

6. ATP:nicotinamide-nucleotide adenylyltransferase, EC 2.7.7.1
   ATP + Nicotinate ribonucleotide ⇌ PPi + Deamido-NAD  (cytosol)
   Genes: peg.1590

7. Deamino-NAD+:ammonia ligase (AMP-forming), EC 6.3.1.5
   ATP + NH3 + Deamido-NAD → NAD + PPi + AMP  (cytosol)
   Genes: peg.1275

Genes: peg.1276, peg.892, peg.2093, peg.1275, peg.1005, peg.1590, peg.1437